One subsystem of GCF_000203855.3_ASM20385v3_genomic (zimmmermann-kogadeeva-group/GEMsembler), a genome-scale metabolic model of an organism or community that the file does not name: 3 reactions.

reaction | equation | compartment | EC | gene rule | PMID
Acetate:CoA ligase (AMP-forming) | ATP + CoA + Acetate -> PPi + H+ + AMP + Acetyl-CoA | cytosol | 6.2.1.1 | - | -
ATP:acetate adenylyltransferase | ATP + Acetate -> PPi + Acetyl adenylate | cytosol | 6.2.1.1 | - | -
acetyl adenylate:CoA acetyltransferase | CoA + Acetyl adenylate -> H+ + AMP + Acetyl-CoA | cytosol | 6.2.1.1 | - | -

Subsystem: adlupulone and adhumulone biosynthesis